One subsystem of Path2Models BMID000000141936, a genome-scale metabolic model of Propionibacterium acnes TypeIA2 P.acn33: 6 reactions and 10 genes.
The model assigns no subsystems; reactions are grouped by the KEGG pathway of their KEGG reaction, so a group may be only a fragment of its pathway. Arrows are two-way because the pipeline did not curate directions.

- CO(2) + D-ribulose 5-phosphate(2-) + NADPH <-> 6-phosphonatooxy-D-gluconate + NADP(+) in the intracellular. 6-phospho-D-gluconate:NADP+ 2-oxidoreductase (decarboxylating) (EC 1.1.1.-, 1.1.1.44), encoded by TIA2EST2_07915 or MetaCyc_GJX4_1574_MONOMER.
- H(+) + 6-O-phosphono-D-glucono-1,5-lactone + NADPH <-> NADP(+) + beta-D-glucose 6-phosphate(2-) in the intracellular. D-glucose-6-phosphate:NADP+ 1-oxidoreductase (EC 1.1.1.49), encoded by TIA2EST2_07745 or MetaCyc_GJX4_1543_MONOMER.
- CO(2) + 2-oxoglutarate + NADPH <-> NADP(+) + isocitrate(3-) in the intracellular. Isocitrate:NADP+ oxidoreductase (decarboxylating) (EC 1.1.1.42), encoded by TIA2EST2_08460.
- H(+) + glutathione disulfide(2-) + NADPH <-> NADP(+) + 2 glutathione in the intracellular. glutathione:NADP+ oxidoreductase (EC 1.6.4.2, 1.8.1.7), encoded by TIA2EST2_01595 or MetaCyc_GJX4_313_MONOMER.
- H2O + R-S-Cysteinylglycine <-> S-alkyl-L-cysteine + glycine in the intracellular. R04951 (EC 3.4.11.1, 3.4.11.2, 3.4.11.23, 3.4.13.-), encoded by TIA2EST2_07905 or TIA2EST2_09630 or TIA2EST2_03430.
- H2O + L-cysteinylglycine <-> glycine + L-cysteine zwitterion in the intracellular. L-cysteinylglycine dipeptidase (EC 3.4.11.1, 3.4.11.2, 3.4.11.23, 3.4.13.-, 3.4.13.18, 3.4.13.3), encoded by TIA2EST2_07905 or TIA2EST2_09630 or TIA2EST2_03430.

Genes: TIA2EST2_07915, MetaCyc_GJX4_1574_MONOMER, TIA2EST2_07745, MetaCyc_GJX4_1543_MONOMER, TIA2EST2_07905, TIA2EST2_09630, TIA2EST2_03430, TIA2EST2_08460, TIA2EST2_01595, MetaCyc_GJX4_313_MONOMER

Subsystem: Glutathione metabolism